Microbial metabolism in diverse environments - Thermosphaera aggregans
KEGG pathway tag01120
Organism: Thermosphaera aggregans (Prokaryotes > Archaea > Thermoproteota > Thermosphaera)
The steps and any description are KEGG's general ones. This genome's genes are matched to them by orthology.
Class: Pathway map

## Pentose phosphate pathway, archaea, fructose-6P => ribose-5P (module M00580, complete in this genome)
1. D-Fructose 6-phosphate <=> D-arabino-Hex-3-ulose 6-phosphate. D-arabino-Hex-3-ulose 6-phosphate <=> D-Fructose 6-phosphate (R05339, EC 5.3.1.27). Catalysed by 6-phospho-3-hexuloisomerase: Tagg_0275.
2. D-arabino-Hex-3-ulose 6-phosphate <=> D-Ribulose 5-phosphate. D-Ribulose 5-phosphate + Formaldehyde <=> D-arabino-Hex-3-ulose 6-phosphate (R05338, EC 4.1.2.43). Catalysed by 3-hexulose-6-phosphate synthase: Tagg_1068.
3. D-Ribulose 5-phosphate <=> D-Ribose 5-phosphate. D-Ribose 5-phosphate <=> D-Ribulose 5-phosphate (R01056, EC 5.3.1.6). Catalysed by ribose 5-phosphate isomerase A: Tagg_0673.

## Incomplete reductive citrate cycle, acetyl-CoA => oxoglutarate (module M00620, partly present)
1. Acetyl-CoA <=> Pyruvate. 2 Reduced ferredoxin + Acetyl-CoA + CO2 + 2 H+ <=> 2 Oxidized ferredoxin + Pyruvate + CoA (R01196, EC 1.2.7.1, 1.2.7.11). Catalysed by pyruvate ferredoxin oxidoreductase alpha subunit: Tagg_0387, Tagg_0827; pyruvate ferredoxin oxidoreductase beta subunit: Tagg_0386, Tagg_0826; pyruvate ferredoxin oxidoreductase delta subunit: Tagg_0388, Tagg_0828; pyruvate ferredoxin oxidoreductase gamma subunit: Tagg_0389, Tagg_0829; 2-oxoglutarate/2-oxoacid ferredoxin oxidoreductase subunit alpha: Tagg_0391, Tagg_1264; 2-oxoglutarate/2-oxoacid ferredoxin oxidoreductase subunit beta: Tagg_0392, Tagg_1265.
2. Pyruvate <=> Oxaloacetate. ATP + Pyruvate + HCO3- <=> ADP + Orthophosphate + Oxaloacetate (R00344, EC 6.4.1.1). Catalysed by pyruvate carboxylase subunit A: Tagg_0533; pyruvate carboxylase subunit B: Tagg_0833.
3. Oxaloacetate <=> (S)-Malate. Reaction R00342. No gene is listed for this step.
4. (S)-Malate <=> Fumarate. Reaction R01082. No gene is listed for this step.
5. Fumarate <=> Succinate. Reaction R10660. No gene is listed for this step.
6. Succinate <=> Succinyl-CoA. ATP + Succinate + CoA <=> ADP + Orthophosphate + Succinyl-CoA (R00405, EC 6.2.1.5). Catalysed by succinyl-CoA synthetase alpha subunit: Tagg_1019; succinyl-CoA synthetase beta subunit: Tagg_1018.
7. Succinyl-CoA <=> 2-Oxoglutarate. 2 Reduced ferredoxin + Succinyl-CoA + CO2 + 2 H+ <=> 2 Oxidized ferredoxin + 2-Oxoglutarate + CoA (R01197, EC 1.2.7.11, 1.2.7.3). Catalysed by 2-oxoglutarate/2-oxoacid ferredoxin oxidoreductase subunit alpha: Tagg_0391, Tagg_1264; 2-oxoglutarate/2-oxoacid ferredoxin oxidoreductase subunit beta: Tagg_0392, Tagg_1265; 2-oxoglutarate ferredoxin oxidoreductase subunit delta: Tagg_0390; 2-oxoglutarate ferredoxin oxidoreductase subunit gamma: Tagg_0393.

## Further reactions
  Acetyl-CoA <=> Malonyl-CoA. ATP + Acetyl-CoA + HCO3- <=> ADP + Orthophosphate + Malonyl-CoA (R00742, EC 6.4.1.2). Catalysed by biotin carboxyl carrier protein: Tagg_0419.
  Propanoyl-CoA <=> (S)-Methylmalonyl-CoA. ATP + Propanoyl-CoA + HCO3- <=> ADP + Orthophosphate + (S)-Methylmalonyl-CoA (R01859, EC 6.4.1.3). Catalysed by biotin carboxyl carrier protein: Tagg_0419.
  Acetoacetyl-CoA <=> Acetyl-CoA. 2 Acetyl-CoA <=> CoA + Acetoacetyl-CoA (R00238, EC 2.3.1.9). Catalysed by acetyl-CoA C-acetyltransferase: Tagg_0421.
  2-Hydroxymuconate <=> gamma-Oxalocrotonate (R03966, EC 5.3.2.6). Catalysed by 4-oxalocrotonate tautomerase: Tagg_0582.
  2-Hydroxy-5-methyl-cis,cis-muconate <=> 2-Oxo-5-methyl-cis-muconate (R05389, EC 5.3.2.6). Catalysed by 4-oxalocrotonate tautomerase: Tagg_0582.
  Pyruvate <=> Phosphoenolpyruvate. ATP + Pyruvate + H2O <=> AMP + Phosphoenolpyruvate + Orthophosphate (R00199, EC 2.7.9.2). Catalysed by pyruvate, water dikinase: Tagg_0532.
  2-Oxoglutarate <=> L-Glutamate. L-Glutamate + NADP+ + H2O <=> 2-Oxoglutarate + Ammonia + NADPH + H+ (R00248, EC 1.4.1.13, 1.4.1.3). Catalysed by glutamate dehydrogenase (NAD(P)+): Tagg_1073; glutamate synthase (NADPH) small chain: Tagg_0059.
  CO2 + D-Ribulose 1,5-bisphosphate <=> 3-Phospho-D-glycerate. D-Ribulose 1,5-bisphosphate + CO2 + H2O <=> 2 3-Phospho-D-glycerate (R00024, EC 4.1.1.39). Catalysed by ribulose-bisphosphate carboxylase large chain: Tagg_0906.
  3-Phospho-D-glycerate <=> 3-Phospho-D-glyceroyl phosphate. ATP + 3-Phospho-D-glycerate <=> ADP + 3-Phospho-D-glyceroyl phosphate (R01512, EC 2.7.2.3). Catalysed by phosphoglycerate kinase: Tagg_0302.
  3-Phospho-D-glyceroyl phosphate <=> D-Glyceraldehyde 3-phosphate. D-Glyceraldehyde 3-phosphate + Orthophosphate + NAD+ <=> 3-Phospho-D-glyceroyl phosphate + NADH + H+ (R01061, EC 1.2.1.59). Catalysed by glyceraldehyde-3-phosphate dehydrogenase (NAD(P)+) (phosphorylating): Tagg_0301.
  3-Phospho-D-glyceroyl phosphate <=> D-Glyceraldehyde 3-phosphate. D-Glyceraldehyde 3-phosphate + Orthophosphate + NADP+ <=> 3-Phospho-D-glyceroyl phosphate + NADPH + H+ (R01063, EC 1.2.1.59). Catalysed by glyceraldehyde-3-phosphate dehydrogenase (NAD(P)+) (phosphorylating): Tagg_0301.
  D-Glyceraldehyde 3-phosphate <=> Glycerone phosphate (R01015, EC 5.3.1.1). Catalysed by triosephosphate isomerase (TIM): Tagg_1240.
  D-Glyceraldehyde 3-phosphate + Glycerone phosphate <=> D-Fructose 1,6-bisphosphate. D-Fructose 1,6-bisphosphate <=> Glycerone phosphate + D-Glyceraldehyde 3-phosphate (R01068, EC 4.1.2.13). Catalysed by fructose 1,6-bisphosphate aldolase/phosphatase: Tagg_1241; fructose-bisphosphate aldolase, class I: Tagg_0554.
  D-Fructose 1,6-bisphosphate <=> D-Fructose 6-phosphate. D-Fructose 1,6-bisphosphate + H2O <=> D-Fructose 6-phosphate + Orthophosphate (R00762, EC 3.1.3.11). Catalysed by fructose 1,6-bisphosphate aldolase/phosphatase: Tagg_1241.
  D-Erythrose 4-phosphate + Glycerone phosphate <=> Sedoheptulose 1,7-bisphosphate. Sedoheptulose 1,7-bisphosphate <=> Glycerone phosphate + D-Erythrose 4-phosphate (R01829, EC 4.1.2.13). Catalysed by fructose-bisphosphate aldolase, class I: Tagg_0554.
  Glycine <=> L-Serine. 5,10-Methylenetetrahydrofolate + Glycine + H2O <=> Tetrahydrofolate + L-Serine (R00945, EC 2.1.2.1). Catalysed by glycine hydroxymethyltransferase: Tagg_0406.
  Hydroxypyruvate <=> D-Glycerate. D-Glycerate + NAD+ <=> Hydroxypyruvate + NADH + H+ (R01388, EC 1.1.1.26). Catalysed by glyoxylate reductase: Tagg_0793.
  2-Phospho-D-glycerate <=> Phosphoenolpyruvate. 2-Phospho-D-glycerate <=> Phosphoenolpyruvate + H2O (R00658, EC 4.2.1.11). Catalysed by enolase 1/2/3: Tagg_0174.
  D-Fructose 6-phosphate <=> alpha-D-Glucose 6-phosphate. alpha-D-Glucose 6-phosphate <=> D-Fructose 6-phosphate (R13199, EC 5.3.1.9). Catalysed by glucose/mannose-6-phosphate isomerase: Tagg_0065.
  alpha-D-Glucose 6-phosphate <=> beta-D-Glucose 6-phosphate (R02739, EC 5.3.1.9). Catalysed by glucose/mannose-6-phosphate isomerase: Tagg_0065.
  D-Glyceraldehyde <=> D-Glycerate. D-Glyceraldehyde + H2O + Oxidized ferredoxin <=> D-Glycerate + H+ + Reduced ferredoxin (R08571, EC 1.2.7.5). Catalysed by aldehyde:ferredoxin oxidoreductase: Tagg_0105, Tagg_0120.
  3'-Phosphoadenylyl sulfate <=> Sulfite. Thioredoxin + 3'-Phosphoadenylyl sulfate <=> Thioredoxin disulfide + Sulfite + Adenosine 3',5'-bisphosphate (R02021, EC 1.8.4.8). Catalysed by phosphoadenosine phosphosulfate reductase: Tagg_0839, Tagg_1210.
  Acetate <=> Acetyl-CoA. ATP + Acetate + CoA <=> ADP + Acetyl-CoA + Orthophosphate (R00229, EC 6.2.1.13). Catalysed by acetate---CoA ligase (ADP-forming) subunit alpha: Tagg_0142, Tagg_0726; acetate---CoA ligase (ADP-forming) subunit beta: Tagg_0143, Tagg_0340.
  Glycolate <=> Glyoxylate. Glycolate + NAD+ <=> Glyoxylate + NADH + H+ (R00717, EC 1.1.1.26). Catalysed by glyoxylate reductase: Tagg_0793.
  Pyruvate <=> Phosphoenolpyruvate. ATP + Pyruvate <=> ADP + Phosphoenolpyruvate (R00200, EC 2.7.1.40). Catalysed by pyruvate kinase: Tagg_1237.
  Pyruvate <=> Acetyl-CoA. Pyruvate + CoA + NAD+ <=> Acetyl-CoA + CO2 + NADH + H+ (R00209, EC 1.2.1.104). Catalysed by dihydrolipoyl dehydrogenase: Tagg_0410.
  Oxaloacetate <=> Phosphoenolpyruvate. GTP + Oxaloacetate <=> GDP + Phosphoenolpyruvate + CO2 (R00431, EC 4.1.1.32). Catalysed by phosphoenolpyruvate carboxykinase (GTP): Tagg_0003.
  Oxaloacetate <=> Phosphoenolpyruvate. ITP + Oxaloacetate <=> IDP + Phosphoenolpyruvate + CO2 (R00726, EC 4.1.1.32). Catalysed by phosphoenolpyruvate carboxykinase (GTP): Tagg_0003.
  L-Glutamate <=> L-Glutamine. 2 L-Glutamate + NADP+ <=> L-Glutamine + 2-Oxoglutarate + NADPH + H+ (R00114, EC 1.4.1.13). Catalysed by glutamate synthase (NADPH) small chain: Tagg_0059.
  L-Glutamate <=> 2-Oxoglutarate. L-Glutamate + NAD+ + H2O <=> 2-Oxoglutarate + Ammonia + NADH + H+ (R00243, EC 1.4.1.3). Catalysed by glutamate dehydrogenase (NAD(P)+): Tagg_1073.
  2-Oxoglutarate <=> Succinyl-CoA. 2-Oxoglutarate + CoA + NAD+ <=> Succinyl-CoA + CO2 + NADH + H+ (R08549, EC 1.2.1.105). Catalysed by dihydrolipoyl dehydrogenase: Tagg_0410.
  4-Aminobutanoate <=> Succinate semialdehyde. 4-Aminobutanoate + 2-Oxoglutarate <=> Succinate semialdehyde + L-Glutamate (R01648, EC 2.6.1.19). Catalysed by 4-aminobutyrate aminotransferase: Tagg_0004, Tagg_0455.
  L-Glutamate <=> L-Glutamyl-tRNA(Glu). tRNA(Glu) + L-Glutamate + ATP <=> L-Glutamyl-tRNA(Glu) + Diphosphate + AMP (R05578, EC 6.1.1.17). Catalysed by glutamyl-tRNA synthetase: Tagg_1385.
  3-Phospho-D-glycerate <=> 3-Phosphonooxypyruvate. 3-Phospho-D-glycerate + NAD+ <=> 3-Phosphonooxypyruvate + NADH + H+ (R01513, EC 1.1.1.95). Catalysed by D-3-phosphoglycerate dehydrogenase / 2-oxoglutarate reductase: Tagg_1146.
  D-Glyceraldehyde 3-phosphate <=> 3-Phospho-D-glycerate. D-Glyceraldehyde 3-phosphate + NADP+ + H2O <=> 3-Phospho-D-glycerate + NADPH + H+ (R01058, EC 1.2.1.90). Catalysed by glyceraldehyde-3-phosphate dehydrogenase [NAD(P)+]: Tagg_1262.
  D-Glyceraldehyde 3-phosphate <=> 3-Phospho-D-glycerate. D-Glyceraldehyde 3-phosphate + H2O + 2 Oxidized ferredoxin <=> 3-Phospho-D-glycerate + 2 H+ + 2 Reduced ferredoxin (R07159, EC 1.2.7.6). Catalysed by glyceraldehyde-3-phosphate dehydrogenase (ferredoxin): Tagg_0452.
  D-Glyceraldehyde 3-phosphate <=> 3-Phospho-D-glycerate. D-Glyceraldehyde 3-phosphate + NAD+ + H2O <=> 3-Phospho-D-glycerate + NADH + H+ (R10860, EC 1.2.1.90). Catalysed by glyceraldehyde-3-phosphate dehydrogenase [NAD(P)+]: Tagg_1262.
  D-Ribose 5-phosphate <=> 5-Phospho-alpha-D-ribose 1-diphosphate. ATP + D-Ribose 5-phosphate <=> AMP + 5-Phospho-alpha-D-ribose 1-diphosphate (R01049, EC 2.7.6.1). Catalysed by ribose-phosphate pyrophosphokinase: Tagg_0139.
  Hydrogen sulfide + O-Acetyl-L-serine <=> Acetate + L-Cysteine. O-Acetyl-L-serine + Hydrogen sulfide <=> L-Cysteine + Acetate (R00897, EC 2.5.1.47, 2.5.1.65). Catalysed by cysteine synthase: Tagg_0239; cysteine synthase / O-phosphoserine sulfhydrylase / cystathionine beta-synthase: Tagg_1314.
  L-Serine <=> 5,10-Methylenetetrahydromethanopterin. L-Serine + 5,6,7,8-Tetrahydromethanopterin <=> 5,10-Methylenetetrahydromethanopterin + Glycine + H2O (R09099, EC 2.1.2.1). Catalysed by glycine hydroxymethyltransferase: Tagg_0406.
  2-Phospho-D-glycerate <=> 3-Phospho-D-glycerate (R01518, EC 5.4.2.12). Catalysed by 2,3-bisphosphoglycerate-independent phosphoglycerate mutase: Tagg_0654.
  alpha-D-Glucose 6-phosphate <=> beta-D-Fructose 6-phosphate (R02740, EC 5.3.1.9). Catalysed by glucose/mannose-6-phosphate isomerase: Tagg_0065.
  4-Hydroxybenzoate <=> Phenol. 4-Hydroxybenzoate <=> Phenol + CO2 (R01238, EC 4.1.1.61). Catalysed by flavin prenyltransferase: Tagg_1180.
  Ammonia <=> L-Glutamine. ATP + L-Glutamate + Ammonia <=> ADP + Orthophosphate + L-Glutamine (R00253, EC 6.3.1.2). Catalysed by glutamine synthetase: Tagg_0520.
  Carbamoyl phosphate <=> Ammonia + CO2. ATP + Ammonia + HCO3- <=> ADP + Carbamoyl phosphate + H2O (R00150, EC 2.7.2.2). Catalysed by carbamate kinase: Tagg_0307.
  O-Phospho-L-serine <=> L-Serine. O-Phospho-L-serine + H2O <=> L-Serine + Orthophosphate (R00582, EC 3.1.3.3). Catalysed by phosphoserine phosphatase: Tagg_1093.
  Ethanol <=> Acetaldehyde. Ethanol + NAD+ <=> Acetaldehyde + NADH + H+ (R00754, EC 1.1.1.1). Catalysed by alcohol dehydrogenase, propanol-preferring: Tagg_0918.
  D-Fructose 1-phosphate <=> Glycerone phosphate. D-Fructose 1-phosphate <=> Glycerone phosphate + D-Glyceraldehyde (R02568, EC 4.1.2.13). Catalysed by fructose 1,6-bisphosphate aldolase/phosphatase: Tagg_1241; fructose-bisphosphate aldolase, class I: Tagg_0554.
  beta-D-Glucose <=> beta-D-Glucose 6-phosphate. ATP + beta-D-Glucose <=> ADP + beta-D-Glucose 6-phosphate (R01600, EC 2.7.1.2). Catalysed by glucokinase: Tagg_0486.
  alpha-D-Glucose <=> alpha-D-Glucose 6-phosphate. ATP + alpha-D-Glucose <=> ADP + alpha-D-Glucose 6-phosphate (R01786, EC 2.7.1.2). Catalysed by glucokinase: Tagg_0486.
  D-Glucose 1-phosphate <=> alpha-D-Glucose 6-phosphate (R00959, EC 5.4.2.2). Catalysed by phosphomannomutase / phosphoglucomutase: Tagg_0185, Tagg_0458.
  O-Phospho-L-homoserine <=> L-Threonine. O-Phospho-L-homoserine + H2O <=> L-Threonine + Orthophosphate (R01466, EC 4.2.3.1). Catalysed by threonine synthase: Tagg_0014, Tagg_0552, Tagg_1273.
  N-Succinyl-LL-2,6-diaminoheptanedioate <=> LL-2,6-Diaminoheptanedioate. N-Succinyl-LL-2,6-diaminoheptanedioate + H2O <=> Succinate + LL-2,6-Diaminoheptanedioate (R02734, EC 3.5.1.18). Catalysed by succinyl-diaminopimelate desuccinylase: Tagg_0535.
  L-Fuculose 1-phosphate <=> (S)-Lactaldehyde + Glycerone phosphate. L-Fuculose 1-phosphate <=> Glycerone phosphate + (S)-Lactaldehyde (R02262, EC 4.1.2.17). Catalysed by L-fuculose-phosphate aldolase: Tagg_0528.
  O-Phospho-L-serine <=> 3-Phosphonooxypyruvate. O-Phospho-L-serine + 2-Oxoglutarate <=> 3-Phosphonooxypyruvate + L-Glutamate (R04173, EC 2.6.1.52). Catalysed by phosphoserine transaminase: Tagg_1145.
  trans-3-Chloro-2-propene-1-ol <=> trans-3-Chloroallyl aldehyde. trans-3-Chloro-2-propene-1-ol + NAD+ <=> trans-3-Chloroallyl aldehyde + NADH + H+ (R05233, EC 1.1.1.1). Catalysed by alcohol dehydrogenase, propanol-preferring: Tagg_0918.
  cis-3-Chloro-2-propene-1-ol <=> cis-3-Chloroallyl aldehyde. cis-3-Chloro-2-propene-1-ol + NAD+ <=> cis-3-Chloroallyl aldehyde + NADH + H+ (R05234, EC 1.1.1.1). Catalysed by alcohol dehydrogenase, propanol-preferring: Tagg_0918.
  1-Hydroxymethylnaphthalene <=> 1-Naphthaldehyde. 1-Hydroxymethylnaphthalene + NAD+ <=> 1-Naphthaldehyde + NADH + H+ (R06917, EC 1.1.1.1). Catalysed by alcohol dehydrogenase, propanol-preferring: Tagg_0918.
  (2-Naphthyl)methanol <=> 2-Naphthaldehyde. (2-Naphthyl)methanol + NAD+ <=> 2-Naphthaldehyde + NADH + H+ (R06927, EC 1.1.1.1). Catalysed by alcohol dehydrogenase, propanol-preferring: Tagg_0918.
  2,4-Diamino-6-nitrotoluene <=> 2,4-Diamino-6-hydroxylaminotoluene (R08034, EC 1.2.7.1). Catalysed by pyruvate ferredoxin oxidoreductase alpha subunit: Tagg_0387, Tagg_0827; pyruvate ferredoxin oxidoreductase beta subunit: Tagg_0386, Tagg_0826; pyruvate ferredoxin oxidoreductase delta subunit: Tagg_0388, Tagg_0828; pyruvate ferredoxin oxidoreductase gamma subunit: Tagg_0389, Tagg_0829.

## Modules complete in this genome
  Pentose phosphate pathway, archaea, fructose-6P => ribose-5P (M00580)

## Related pathways
  Glycolysis / Gluconeogenesis; Citrate cycle (TCA cycle); Pentose phosphate pathway; Fructose and mannose metabolism; Purine metabolism; Glycine, serine and threonine metabolism; Lysine biosynthesis; Lysine degradation; Tyrosine metabolism; Benzoate degradation; Inositol phosphate metabolism; Pyruvate metabolism; Chloroalkane and chloroalkene degradation; Naphthalene degradation; Glyoxylate and dicarboxylate metabolism; Methane metabolism; Carbon fixation by Calvin cycle; Other carbon fixation pathways; Vitamin B6 metabolism; Nicotinate and nicotinamide metabolism; Nitrogen metabolism; Sulfur metabolism
